AGORA2 Enterococcus faecium H17243: Lysine metabolism
Organism: Enterococcus faecium H17243
7 reactions and 6 genes.

- L-Aspartate 4-semialdehyde + Pyruvate <=> 4-hydroxy-tetrahydrodipicolinate + H2O + H+ in the cytosol. 4-hydroxy-tetrahydrodipicolinate synthase, encoded by 1157444.3.443.peg.
- 4-hydroxy-tetrahydrodipicolinate + H+ + NADH <=> H2O + NAD+ + 2,3,4,5-Tetrahydrodipicolinate in the cytosol. 4-hydroxy-tetrahydrodipicolinate reductase, encoded by 1157444.3.444.peg.
- L-glutamate + H2O + H+ + 2,3,4,5-Tetrahydrodipicolinate => LL-2,6-Diaminoheptanedioate + 2-Oxoglutarate in the cytosol. L,L-diaminopimelate aminotransferase (irreversible), encoded by 1157444.3.445.peg.
- LL-2,6-Diaminoheptanedioate <=> meso-2,6-Diaminoheptanedioate in the cytosol. diaminopimelate epimerase (EC 5.1.1.7), encoded by SI7_RS05400. MetaNetX MNXR1432.
- 2-Oxoglutarate + N6-Acetyl-LL-2,6-diaminoheptanedioate <=> N Acetyl L 2 amino 6 oxopimelate + L-glutamate in the cytosol. Acetyl-L,L-diaminopimelate aminotransferase (EC 2.6.1.-), encoded by 1157444.3.448.peg. MetaNetX MNXR36038.
- H2O + N6-Acetyl-LL-2,6-diaminoheptanedioate => LL-2,6-Diaminoheptanedioate + Acetate in the cytosol. N-acetyl-L,L-diaminopimelate deacetylase irreversible, encoded by 1157444.3.442_17.peg.
- H+ + L-lysine => 1,5-Diaminopentane + CO2 in the cytosol. lysine decarboxylase (EC 4.1.1.18), no gene assigned. MetaNetX MNXR3346.